One subsystem of Automatically generated from KEGG database (eljungqvist/eciGEL), a genome-scale metabolic model of an organism or community that the file does not name: 5 reactions and 5 genes.

reaction | equation | compartment | EC | gene rule | PMID
sn-Glycero-3-phosphocholine glycerophosphohydrolase | H2O + sn-Glycero-3-phosphocholine ⇌ H+ + sn-Glycerol 3-phosphate + Choline | cytosol | 3.1.4.2, 3.1.4.46 | IB49_01085 or IB49_03710 | -
sn-Glycerol-3-phosphate:NADP+ 2-oxidoreductase | NADP+ + sn-Glycerol 3-phosphate ⇌ NADPH + H+ + Glycerone phosphate | cytosol | 1.1.1.94 | IB49_02870 | -
sn-Glycerol-3-phosphate:oxygen 2-oxidoreductase | Oxygen + sn-Glycerol 3-phosphate → Hydrogen peroxide + Glycerone phosphate | cytosol | 1.1.3.21 | IB49_02535 | -
sn-Glycero-3-phosphoethanolamine glycerophosphohydrolase | H2O + sn-Glycero-3-phosphoethanolamine ⇌ H+ + sn-Glycerol 3-phosphate + Ethanolamine | cytosol | 3.1.4.2, 3.1.4.46 | IB49_01085 or IB49_03710 | -
geranylgeranyl diphosphate:sn-glyceryl phosphate geranylgeranyltransferase | Geranylgeranyl diphosphate + sn-Glycerol 1-phosphate → Diphosphate + 3-(O-Geranylgeranyl)-sn-glycerol 1-phosphate | cytosol | 2.5.1.41 | IB49_11780 | -

Subsystem: Glycerophospholipid metabolism